Pathway: Alanine, aspartate and glutamate metabolism - Tolypothrix sp. PCC 7601
KEGG pathway toi00250
Organism: Tolypothrix sp. PCC 7601 (Prokaryotes > Bacteria > Cyanobacteriota > Tolypothrix)
Genes are placed on KEGG's reference pathway by orthology. The organism may not use every step.
Only part of this genome's gene assignments is listed here.
Class: Metabolism > Amino acid metabolism

GABA (gamma-Aminobutyrate) shunt (module M00027, partly present)
Step 1: L-Glutamate => 4-Aminobutanoate. Reaction R00261.
Step 2: 4-Aminobutanoate <=> Succinate semialdehyde. 4-Aminobutanoate + 2-Oxoglutarate <=> Succinate semialdehyde + L-Glutamate (R01648, EC 2.6.1.19). Catalysed by 4-aminobutyrate aminotransferase: HG267_35435.
Step 3: Succinate semialdehyde => Succinate. Succinate semialdehyde + NAD+ + H2O <=> Succinate + NADH + H+ (R00713, EC 1.2.1.16). Catalysed by succinate-semialdehyde dehydrogenase / glutarate-semialdehyde dehydrogenase: HG267_18470. Alternatively: Succinate semialdehyde + NADP+ + H2O <=> Succinate + NADPH + H+ (R00714, EC 1.2.1.16, 1.2.1.79). Catalysed by succinate-semialdehyde dehydrogenase / glutarate-semialdehyde dehydrogenase: HG267_18470.

Further reactions
L-Glutamate <=> Ammonia + 2-Oxoglutarate. L-Glutamate + NAD+ + H2O <=> 2-Oxoglutarate + Ammonia + NADH + H+ (R00243, EC 1.4.1.3). Catalysed by glutamate dehydrogenase (NAD(P)+): HG267_09385.
L-Glutamate <=> Ammonia + 2-Oxoglutarate. L-Glutamate + NADP+ + H2O <=> 2-Oxoglutarate + Ammonia + NADPH + H+ (R00248, EC 1.4.1.3). Catalysed by glutamate dehydrogenase (NAD(P)+): HG267_09385.
L-Glutamate => L-Glutamine. ATP + L-Glutamate + Ammonia <=> ADP + Orthophosphate + L-Glutamine (R00253, EC 6.3.1.2). Catalysed by glutamine synthetase: glnA (HG267_33980).
L-Glutamine => Ammonia + L-Glutamate. L-Glutamine + H2O <=> L-Glutamate + Ammonia (R00256, EC 3.5.1.2, 6.3.5.5). Catalysed by glutaminase: glsA (HG267_01790), glsA (HG267_35535); carbamoyl-phosphate synthase large subunit: carB (HG267_23640); carbamoyl-phosphate synthase small subunit: carA (HG267_06170); phosphoribosylformylglycinamidine synthase subunit PurQ / glutaminase: purQ (HG267_06250).
L-Glutamine => Carbamoyl phosphate. 2 ATP + L-Glutamine + HCO3- + H2O <=> 2 ADP + Orthophosphate + L-Glutamate + Carbamoyl phosphate (R00575, EC 6.3.5.5). Catalysed by carbamoyl-phosphate synthase large subunit: carB; carbamoyl-phosphate synthase small subunit: carA.
L-Glutamine => D-Glucosamine 6-phosphate. L-Glutamine + D-Fructose 6-phosphate <=> L-Glutamate + D-Glucosamine 6-phosphate (R00768, EC 2.6.1.16). Catalysed by glutamine---fructose-6-phosphate transaminase (isomerizing): glmS (HG267_09395).
L-Glutamine => 5-Phosphoribosylamine. 5-Phosphoribosylamine + Diphosphate + L-Glutamate <=> L-Glutamine + 5-Phospho-alpha-D-ribose 1-diphosphate + H2O (R01072, EC 2.4.2.14). Catalysed by amidophosphoribosyltransferase: HG267_24325.
(S)-1-Pyrroline-5-carboxylate <=> L-Glutamate. (S)-1-Pyrroline-5-carboxylate + NAD+ + 2 H2O <=> L-Glutamate + NADH + H+ (R00707, EC 1.2.1.88). Catalysed by RHH-type transcriptional regulator, proline utilization regulon repressor / proline dehydrogenase / delta 1-pyrroline-5-carboxylate dehydrogenase: pruA (HG267_07080).
(S)-1-Pyrroline-5-carboxylate <=> L-Glutamate. (S)-1-Pyrroline-5-carboxylate + NADP+ + 2 H2O <=> L-Glutamate + NADPH + H+ (R00708, EC 1.2.1.88). Catalysed by RHH-type transcriptional regulator, proline utilization regulon repressor / proline dehydrogenase / delta 1-pyrroline-5-carboxylate dehydrogenase: pruA.
Pyruvate => L-Alanine. L-Alanine + NAD+ + H2O <=> Pyruvate + Ammonia + NADH + H+ (R00396, EC 1.4.1.1). Catalysed by alanine dehydrogenase: ald (HG267_07385).
L-Alanine => Pyruvate. L-Alanine + Glyoxylate <=> Pyruvate + Glycine (R00369, EC 2.6.1.44). Catalysed by alanine-glyoxylate transaminase / serine-glyoxylate transaminase / serine-pyruvate transaminase: HG267_05250.
L-Aspartate <=> Oxaloacetate. L-Aspartate + 2-Oxoglutarate <=> Oxaloacetate + L-Glutamate (R00355, EC 2.6.1.1). Catalysed by aspartate aminotransferase: HG267_00525.
L-Aspartate => Oxaloacetate. L-Aspartate + H2O + Oxygen <=> Oxaloacetate + Ammonia + Hydrogen peroxide (R00357, EC 1.4.3.16, 1.4.3.2). Catalysed by L-aspartate oxidase: nadB (HG267_19030); L-amino-acid oxidase: HG267_34760.
L-Asparagine => L-Aspartate. L-Asparagine + H2O <=> L-Aspartate + Ammonia (R00485, EC 3.5.1.1). Catalysed by L-asparaginase: HG267_03950; L-asparaginase / beta-aspartyl-peptidase: HG267_29745.
N-Acetyl-L-aspartate => L-Aspartate. N-Acetyl-L-aspartate + H2O <=> Acetate + L-Aspartate (R00488, EC 3.5.1.15). Catalysed by aspartoacylase: HG267_00480.
L-Aspartate => Fumarate. L-Aspartate <=> Fumarate + Ammonia (R00490, EC 4.3.1.1). Catalysed by aspartate ammonia-lyase: HG267_02890.
L-Aspartate <=> L-Asparagine. ATP + L-Aspartate + L-Glutamine + H2O <=> AMP + Diphosphate + L-Asparagine + L-Glutamate (R00578, EC 6.3.5.4). Catalysed by asparagine synthase (glutamine-hydrolysing): asnB (HG267_21745).
L-Aspartate => N6-(1,2-Dicarboxyethyl)-AMP. GTP + IMP + L-Aspartate <=> GDP + Orthophosphate + N6-(1,2-Dicarboxyethyl)-AMP (R01135, EC 6.3.4.4). Catalysed by adenylosuccinate synthase: HG267_06320.
N6-(1,2-Dicarboxyethyl)-AMP => Fumarate. N6-(1,2-Dicarboxyethyl)-AMP <=> Fumarate + AMP (R01083, EC 4.3.2.2). Catalysed by adenylosuccinate lyase: HG267_10760.
L-Aspartate => N-Carbamoyl-L-aspartate. Carbamoyl phosphate + L-Aspartate <=> Orthophosphate + N-Carbamoyl-L-aspartate (R01397, EC 2.1.3.2). Catalysed by aspartate carbamoyltransferase catalytic subunit: HG267_29245.
L-Aspartate => N-(L-Arginino)succinate. ATP + L-Citrulline + L-Aspartate <=> AMP + Diphosphate + N-(L-Arginino)succinate (R01954, EC 6.3.4.5). Catalysed by argininosuccinate synthase: HG267_10840.
N-(L-Arginino)succinate => Fumarate. N-(L-Arginino)succinate <=> Fumarate + L-Arginine (R01086, EC 4.3.2.1). Catalysed by argininosuccinate lyase: argH (HG267_23445).
